Pathway: RNA polymerase - Labrenzia sp. VG12
KEGG pathway labr03020
Organism: Labrenzia sp. VG12 (Prokaryotes > Bacteria > Alphaproteobacteria > Labrenzia)
Genes are placed on KEGG's reference pathway by orthology. The organism may not use every step.
Class: Genetic Information Processing > Transcription

Genes
- rpoB (CHH27_07940): DNA-directed RNA polymerase subunit beta [K03043; EC 2.7.7.6]
- rpoC (CHH27_07935): DNA-directed RNA polymerase subunit beta' [K03046; EC 2.7.7.6]
- CHH27_07780: DNA-directed RNA polymerase subunit alpha [K03040; EC 2.7.7.6]
- CHH27_02145: DNA-directed RNA polymerase subunit omega [K03060; EC 2.7.7.6]
